One subsystem of results_no_weight_file (opencobra/cobratoolbox), a genome-scale metabolic model of Escherichia coli str. K-12 substr. MG1655: 289 reactions and 219 genes (part 2 of 2).

reaction | equation | compartment | EC | gene rule | PMID
3-(3-hydroxyphenyl)propionate transport via proton symport, reversible (periplasm) | 3-(3-hydroxy-phenyl)propionate [periplasm] + H+ [periplasm] ⇌ 3-(3-hydroxy-phenyl)propionate [cytosol] + H+ [cytosol] | several | - | mhpT [b0353] | -
Hypoxanthine transport (periplasm) | Hypoxanthine [periplasm] ⇌ Hypoxanthine [cytosol] | several | - | - | -
L-idonate transport via proton symport, reversible (periplasm) | H+ [periplasm] + L-Idonate [periplasm] ⇌ H+ [cytosol] + L-Idonate [cytosol] | several | 3.6.3 | idnT [b4265] | -
L-isoleucine transport via ABC system (periplasm) | ATP [cytosol] + H2O [cytosol] + L-Isoleucine [periplasm] → ADP [cytosol] + H+ [cytosol] + L-Isoleucine [cytosol] + Phosphate [cytosol] | several | - | (livG [b3455]) and (livF [b3454]) and (livH [b3457]) and (livJ [b3460]) and (livM [b3456]) | -
L-isoleucine reversible transport via proton symport (periplasm) | H+ [periplasm] + L-Isoleucine [periplasm] ⇌ H+ [cytosol] + L-Isoleucine [cytosol] | several | - | brnQ [b0401] | -
inosine transport in via proton symport (periplasm) | H+ [periplasm] + Inosine [periplasm] → H+ [cytosol] + Inosine [cytosol] | several | - | nupG [b2964] | -
inosine transport in via proton symport, reversible (periplasm) | H+ [periplasm] + Inosine [periplasm] ⇌ H+ [cytosol] + Inosine [cytosol] | several | - | xapB [b2406] | -
isethionate transport via ABC system (periplasm) | ATP [cytosol] + H2O [cytosol] + Isethionic acid [periplasm] → ADP [cytosol] + H+ [cytosol] + Isethionic acid [cytosol] + Phosphate [cytosol] | several | - | (tauC [b0367]) and (tauA [b0365]) and (tauB [b0366]) or (ssuB [b0933]) and (ssuC [b0934]) and (ssuA [b0936]) | -
KDO(2)-lipid IV A transport via ABC system (periplasm) | ATP [cytosol] + H2O [cytosol] + KDO(2)-lipid IV(A) [cytosol] → ADP [cytosol] + H+ [cytosol] + KDO(2)-lipid IV(A) [periplasm] + Phosphate [cytosol] | several | - | msbA [b0914] | -
L-leucine transport via ABC system (periplasm) | ATP [cytosol] + H2O [cytosol] + L-Leucine [periplasm] → ADP [cytosol] + H+ [cytosol] + L-Leucine [cytosol] + Phosphate [cytosol] | several | - | (livG [b3455]) and (livF [b3454]) and (livH [b3457]) and (livJ [b3460]) and (livM [b3456]) or (livG [b3455]) and (livF [b3454]) and (livH [b3457]) and (livK [b3458]) and (livM [b3456]) | -
L-leucine reversible transport via proton symport (periplasm) | H+ [periplasm] + L-Leucine [periplasm] ⇌ H+ [cytosol] + L-Leucine [cytosol] | several | - | brnQ [b0401] | -
L-Lyxose transport via proton symport (periplasm) | H+ [periplasm] + L-Lyxose [periplasm] → H+ [cytosol] + L-Lyxose [cytosol] | several | - | rhaT [b3907] | -
L-lactate reversible transport via proton symport (periplasm) | H+ [periplasm] + L-Lactate [periplasm] ⇌ H+ [cytosol] + L-Lactate [cytosol] | several | - | (lldP [b3603]) or (glcA [b2975]) | -
D-Malate transport via proton symport (2 H) (periplasm) | 2 H+ [periplasm] + D-Malate [periplasm] → 2 H+ [cytosol] + D-Malate [cytosol] | several | - | dctA [b3528] | -
maltohexaose transport via ABC system (periplasm) | ATP [cytosol] + H2O [cytosol] + Maltohexaose [periplasm] → ADP [cytosol] + H+ [cytosol] + Maltohexaose [cytosol] + Phosphate [cytosol] | several | - | (malK [b4035]) and (malG [b4032]) and (malF [b4033]) and (malE [b4034]) | -
maltopentaose transport via ABC system (periplasm) | ATP [cytosol] + H2O [cytosol] + Maltopentaose [periplasm] → ADP [cytosol] + H+ [cytosol] + Maltopentaose [cytosol] + Phosphate [cytosol] | several | - | (malG [b4032]) and (malK [b4035]) and (malF [b4033]) and (malE [b4034]) | -
Maltotriose transport via ABC system (periplasm) | ATP [cytosol] + H2O [cytosol] + Maltotriose [periplasm] → ADP [cytosol] + H+ [cytosol] + Maltotriose [cytosol] + Phosphate [cytosol] | several | 3.6.3 | (malG [b4032]) and (malK [b4035]) and (malF [b4033]) and (malE [b4034]) | -
maltotetraose transport via ABC system (periplasm) | ATP [cytosol] + H2O [cytosol] + Maltotetraose [periplasm] → ADP [cytosol] + H+ [cytosol] + Maltotetraose [cytosol] + Phosphate [cytosol] | several | 3.6.3 | (malK [b4035]) and (malG [b4032]) and (malF [b4033]) and (malE [b4034]) | -
maltose transport via ABC system (periplasm) | ATP [cytosol] + H2O [cytosol] + Maltose [periplasm] → ADP [cytosol] + H+ [cytosol] + Maltose [cytosol] + Phosphate [cytosol] | several | 3.6.3.19 | (malG [b4032]) and (malK [b4035]) and (malF [b4033]) and (malE [b4034]) | -
Malate transport via proton symport (2 H) (periplasm) | 2 H+ [periplasm] + L-Malate [periplasm] → 2 H+ [cytosol] + L-Malate [cytosol] | several | - | dctA [b3528] | -
Malate transport via proton symport (3 H) (periplasm) | 3 H+ [periplasm] + L-Malate [periplasm] → 3 H+ [cytosol] + L-Malate [cytosol] | several | - | (dcuB [b4123]) or (dcuA [b4138]) | -
Mannose-6-phosphate transport via phosphate antiport (periplasm) | D-Mannose 6-phosphate [periplasm] + 2 Phosphate [cytosol] → D-Mannose 6-phosphate [cytosol] + 2 Phosphate [periplasm] | several | - | uhpT [b3666] | -
2-O-alpha-mannosyl-D-glycerate transport via PEP:Pyr PTS (periplasm) | 2(alpha-D-Mannosyl)-D-glycerate [periplasm] + Phosphoenolpyruvate [cytosol] → 2(alpha-D-Mannosyl-6-phosphate)-D-glycerate [cytosol] + Pyruvate [cytosol] | several | - | (ptsH [b2415]) and (ptsI [b2416]) and (mngA [b0731]) | -
D-mannose transport via PEP:Pyr PTS (periplasm) | D-Mannose [periplasm] + Phosphoenolpyruvate [cytosol] → D-Mannose 6-phosphate [cytosol] + Pyruvate [cytosol] | several | - | (ptsH [b2415]) and (ptsI [b2416]) and (manY [b1818]) and (manX [b1817]) and (manZ [b1819]) | -
L-methionine S-oxide transport via ABC system (periplasm) | ATP [cytosol] + H2O [cytosol] + L-Methionine Sulfoxide [periplasm] → ADP [cytosol] + H+ [cytosol] + L-Methionine Sulfoxide [cytosol] + Phosphate [cytosol] | several | - | - | -
L-methionine R-oxide transport via ABC system (periplasm) | ATP [cytosol] + H2O [cytosol] + L-methionine-R-sulfoxide [periplasm] → ADP [cytosol] + H+ [cytosol] + L-methionine-R-sulfoxide [cytosol] + Phosphate [cytosol] | several | - | - | -
L-methionine transport via ABC system (periplasm) | ATP [cytosol] + H2O [cytosol] + L-Methionine [periplasm] → ADP [cytosol] + H+ [cytosol] + L-Methionine [cytosol] + Phosphate [cytosol] | several | - | (metQ [b0197]) and (metN [b0199]) and (metI [b0198]) | -
S-methylmethionine permease (periplasm) | H+ [periplasm] + S-Methyl-L-methionine [periplasm] → H+ [cytosol] + S-Methyl-L-methionine [cytosol] | several | - | mmuP [b0260] | -
mannitol transport via PEP:Pyr PTS (periplasm) | D-Mannitol [periplasm] + Phosphoenolpyruvate [cytosol] → D-Mannitol 1-phosphate [cytosol] + Pyruvate [cytosol] | several | - | (ptsH [b2415]) and (ptsI [b2416]) and (mtlA [b3599]) | -
manganese (Mn+2) transport in via proton symport (periplasm) | H+ [periplasm] + Mn2+ [periplasm] → H+ [cytosol] + Mn2+ [cytosol] | several | - | mntH [b2392] | -
methanesulfonate transport via ABC system (periplasm) | ATP [cytosol] + H2O [cytosol] + methanesulfonate [periplasm] → ADP [cytosol] + H+ [cytosol] + methanesulfonate [cytosol] + Phosphate [cytosol] | several | - | (ssuB [b0933]) and (ssuC [b0934]) and (ssuA [b0936]) | -
Nicotinic acid uptake (periplasm) | Nicotinate [periplasm] → Nicotinate [cytosol] | several | - | - | -
NMN permease (periplasm) | NMN [periplasm] → NMN [cytosol] | several | - | pnuC [b0751] | -
NMN transport via NMN glycohydrolase (periplasm) | H2O [cytosol] + NMN [periplasm] → H+ [cytosol] + Nicotinamide [cytosol] + alpha-D-Ribose 5-phosphate [cytosol] | several | 3.2.2.14 | - | -
Orotate transport via proton symport (2 H) (periplasm) | 2 H+ [periplasm] + Orotate [periplasm] → 2 H+ [cytosol] + Orotate [cytosol] | several | - | dctA [b3528] | -
phosphatidate transport via ABC system (n-C12:0, periplasm) | ATP [cytosol] + H2O [cytosol] + 1,2-didodecanoyl-sn-glycerol 3-phosphate [cytosol] → ADP [cytosol] + H+ [cytosol] + 1,2-didodecanoyl-sn-glycerol 3-phosphate [periplasm] + Phosphate [cytosol] | several | - | msbA [b0914] | -
phosphatidate transport via ABC system (n-C14:0, periplasm) | ATP [cytosol] + H2O [cytosol] + 1,2-ditetradecanoyl-sn-glycerol 3-phosphate [cytosol] → ADP [cytosol] + H+ [cytosol] + 1,2-ditetradecanoyl-sn-glycerol 3-phosphate [periplasm] + Phosphate [cytosol] | several | - | msbA [b0914] | -
phosphatidate transport via ABC system (n-C14:1, periplasm) | ATP [cytosol] + H2O [cytosol] + 1,2-ditetradec-7-enoyl-sn-glycerol 3-phosphate [cytosol] → ADP [cytosol] + H+ [cytosol] + 1,2-ditetradec-7-enoyl-sn-glycerol 3-phosphate [periplasm] + Phosphate [cytosol] | several | - | msbA [b0914] | -
phosphatidate transport via ABC system (n-C16:0, periplasm) | ATP [cytosol] + H2O [cytosol] + 1,2-dihexadecanoyl-sn-glycerol 3-phosphate [cytosol] → ADP [cytosol] + H+ [cytosol] + 1,2-dihexadecanoyl-sn-glycerol 3-phosphate [periplasm] + Phosphate [cytosol] | several | - | msbA [b0914] | -
phosphatidate transport via ABC system (n-C16:1, periplasm) | ATP [cytosol] + H2O [cytosol] + 1,2-dihexadec-9-enoyl-sn-glycerol 3-phosphate [cytosol] → ADP [cytosol] + H+ [cytosol] + 1,2-dihexadec-9-enoyl-sn-glycerol 3-phosphate [periplasm] + Phosphate [cytosol] | several | - | msbA [b0914] | -
phosphatidate transport via ABC system (n-C18:0, periplasm) | ATP [cytosol] + H2O [cytosol] + 1,2-dioctadecanoyl-sn-glycerol 3-phosphate [cytosol] → ADP [cytosol] + H+ [cytosol] + 1,2-dioctadecanoyl-sn-glycerol 3-phosphate [periplasm] + Phosphate [cytosol] | several | - | msbA [b0914] | -
phosphatidate transport via ABC system (n-C18:1, periplasm) | ATP [cytosol] + H2O [cytosol] + 1,2-dioctadec-11-enoyl-sn-glycerol 3-phosphate [cytosol] → ADP [cytosol] + H+ [cytosol] + 1,2-dioctadec-11-enoyl-sn-glycerol 3-phosphate [periplasm] + Phosphate [cytosol] | several | - | msbA [b0914] | -
phosphatidylethanolamine transport via ABC system (n-C12:0, periplasm) | ATP [cytosol] + H2O [cytosol] + phosphatidylethanolamine (didodecanoyl, n-C12:0) [cytosol] → ADP [cytosol] + H+ [cytosol] + phosphatidylethanolamine (didodecanoyl, n-C12:0) [periplasm] + Phosphate [cytosol] | several | - | msbA [b0914] | -
phosphatidylethanolamine transport via ABC system (n-C14:0, periplasm) | ATP [cytosol] + H2O [cytosol] + phosphatidylethanolamine (ditetradecanoyl, n-C14:0) [cytosol] → ADP [cytosol] + H+ [cytosol] + phosphatidylethanolamine (ditetradecanoyl, n-C14:0) [periplasm] + Phosphate [cytosol] | several | - | msbA [b0914] | -
phosphatidylethanolamine transport via ABC system (n-C14:1, periplasm) | ATP [cytosol] + H2O [cytosol] + phosphatidylethanolamine (ditetradec-7-enoyl, n-C14:1) [cytosol] → ADP [cytosol] + H+ [cytosol] + phosphatidylethanolamine (ditetradec-7-enoyl, n-C14:1) [periplasm] + Phosphate [cytosol] | several | - | msbA [b0914] | -
phosphatidylethanolamine transport via ABC system (n-C16:0, periplasm) | ATP [cytosol] + H2O [cytosol] + phosphatidylethanolamine (dihexadecanoyl, n-C16:0) [cytosol] → ADP [cytosol] + H+ [cytosol] + phosphatidylethanolamine (dihexadecanoyl, n-C16:0) [periplasm] + Phosphate [cytosol] | several | - | msbA [b0914] | -
phosphatidylethanolamine transport via ABC system (n-C16:1, periplasm) | ATP [cytosol] + H2O [cytosol] + phosphatidylethanolamine (dihexadec-9enoyl, n-C16:1) [cytosol] → ADP [cytosol] + H+ [cytosol] + phosphatidylethanolamine (dihexadec-9enoyl, n-C16:1) [periplasm] + Phosphate [cytosol] | several | - | msbA [b0914] | -
phosphatidylethanolamine transport via ABC system (n-C18:0, periplasm) | ATP [cytosol] + H2O [cytosol] + phosphatidylethanolamine (dioctadecanoyl, n-C18:0) [cytosol] → ADP [cytosol] + H+ [cytosol] + phosphatidylethanolamine (dioctadecanoyl, n-C18:0) [periplasm] + Phosphate [cytosol] | several | - | msbA [b0914] | -
phosphatidylethanolamine transport via ABC system (n-C18:1, periplasm) | ATP [cytosol] + H2O [cytosol] + phosphatidylethanolamine (dioctadec-11-enoyl, n-C18:1) [cytosol] → ADP [cytosol] + H+ [cytosol] + phosphatidylethanolamine (dioctadec-11-enoyl, n-C18:1) [periplasm] + Phosphate [cytosol] | several | - | msbA [b0914] | -
phosphatidylglycerol transport via ABC system (n-C12:0, periplasm) | ATP [cytosol] + H2O [cytosol] + Phosphatidylglycerol (didodecanoyl, n-C12:0) [cytosol] → ADP [cytosol] + H+ [cytosol] + Phosphatidylglycerol (didodecanoyl, n-C12:0) [periplasm] + Phosphate [cytosol] | several | - | msbA [b0914] | -
phosphatidylglycerol transport via ABC system (n-C14:0, periplasm) | ATP [cytosol] + H2O [cytosol] + Phosphatidylglycerol (ditetradecanoyl, n-C14:0) [cytosol] → ADP [cytosol] + H+ [cytosol] + Phosphatidylglycerol (ditetradecanoyl, n-C14:0) [periplasm] + Phosphate [cytosol] | several | - | msbA [b0914] | -
phosphatidylglycerol transport via ABC system (n-C14:1, periplasm) | ATP [cytosol] + H2O [cytosol] + Phosphatidylglycerol (ditetradec-7-enoyl, n-C14:1) [cytosol] → ADP [cytosol] + H+ [cytosol] + Phosphatidylglycerol (ditetradec-7-enoyl, n-C14:1) [periplasm] + Phosphate [cytosol] | several | - | msbA [b0914] | -
phosphatidylglycerol transport via ABC system (n-C16:0, periplasm) | ATP [cytosol] + H2O [cytosol] + Phosphatidylglycerol (dihexadecanoyl, n-C16:0) [cytosol] → ADP [cytosol] + H+ [cytosol] + Phosphatidylglycerol (dihexadecanoyl, n-C16:0) [periplasm] + Phosphate [cytosol] | several | - | msbA [b0914] | -
phosphatidylglycerol transport via ABC system (n-C16:1, periplasm) | ATP [cytosol] + H2O [cytosol] + Phosphatidylglycerol (dihexadec-9-enoyl, n-C16:1) [cytosol] → ADP [cytosol] + H+ [cytosol] + Phosphatidylglycerol (dihexadec-9-enoyl, n-C16:1) [periplasm] + Phosphate [cytosol] | several | - | msbA [b0914] | -
phosphatidylglycerol transport via ABC system (n-C18:0, periplasm) | ATP [cytosol] + H2O [cytosol] + Phosphatidylglycerol (dioctadecanoyl, n-C18:0) [cytosol] → ADP [cytosol] + H+ [cytosol] + Phosphatidylglycerol (dioctadecanoyl, n-C18:0) [periplasm] + Phosphate [cytosol] | several | - | msbA [b0914] | -
phosphatidylglycerol transport via ABC system (n-C18:1, periplasm) | ATP [cytosol] + H2O [cytosol] + Phosphatidylglycerol (dioctadec-11-enoyl, n-C18:1) [cytosol] → ADP [cytosol] + H+ [cytosol] + Phosphatidylglycerol (dioctadec-11-enoyl, n-C18:1) [periplasm] + Phosphate [cytosol] | several | - | msbA [b0914] | -
phosphatidylglycerophosphate transport via ABC system (n-C12:0, periplasm) | ATP [cytosol] + H2O [cytosol] + Phosphatidylglycerophosphate (didodecanoyl, n-C12:0) [cytosol] → ADP [cytosol] + H+ [cytosol] + Phosphatidylglycerophosphate (didodecanoyl, n-C12:0) [periplasm] + Phosphate [cytosol] | several | - | msbA [b0914] | -
phosphatidylglycerophosphate transport via ABC system (n-C14:0, periplasm) | ATP [cytosol] + H2O [cytosol] + Phosphatidylglycerophosphate (ditetradecanoyl, n-C14:0) [cytosol] → ADP [cytosol] + H+ [cytosol] + Phosphatidylglycerophosphate (ditetradecanoyl, n-C14:0) [periplasm] + Phosphate [cytosol] | several | - | msbA [b0914] | -
phosphatidylglycerophosphate transport via ABC system (n-C14:1, periplasm) | ATP [cytosol] + H2O [cytosol] + Phosphatidylglycerophosphate (ditetradec-7-enoyl, n-C14:1) [cytosol] → ADP [cytosol] + H+ [cytosol] + Phosphatidylglycerophosphate (ditetradec-7-enoyl, n-C14:1) [periplasm] + Phosphate [cytosol] | several | - | msbA [b0914] | -
phosphatidylglycerophosphate transport via ABC system (n-C16:0, periplasm) | ATP [cytosol] + H2O [cytosol] + Phosphatidylglycerophosphate (dihexadecanoyl, n-C16:0) [cytosol] → ADP [cytosol] + H+ [cytosol] + Phosphatidylglycerophosphate (dihexadecanoyl, n-C16:0) [periplasm] + Phosphate [cytosol] | several | - | msbA [b0914] | -
phosphatidylglycerophosphate transport via ABC system (n-C16:1, periplasm) | ATP [cytosol] + H2O [cytosol] + Phosphatidylglycerophosphate (dihexadec-9-enoyl, n-C16:1) [cytosol] → ADP [cytosol] + H+ [cytosol] + Phosphatidylglycerophosphate (dihexadec-9-enoyl, n-C16:1) [periplasm] + Phosphate [cytosol] | several | - | msbA [b0914] | -
phosphatidylglycerophosphate transport via ABC system (n-C18:0, periplasm) | ATP [cytosol] + H2O [cytosol] + Phosphatidylglycerophosphate (dioctadecanoyl, n-C18:0) [cytosol] → ADP [cytosol] + H+ [cytosol] + Phosphatidylglycerophosphate (dioctadecanoyl, n-C18:0) [periplasm] + Phosphate [cytosol] | several | - | msbA [b0914] | -
phosphatidylglycerophosphate transport via ABC system (n-C18:1, periplasm) | ATP [cytosol] + H2O [cytosol] + Phosphatidylglycerophosphate (dioctadec-11-enoyl, n-C18:1) [cytosol] → ADP [cytosol] + H+ [cytosol] + Phosphatidylglycerophosphate (dioctadec-11-enoyl, n-C18:1) [periplasm] + Phosphate [cytosol] | several | - | msbA [b0914] | -
protoheme transport via ABC system (periplasm) | ATP [cytosol] + H2O [cytosol] + Protoheme [cytosol] → ADP [cytosol] + H+ [cytosol] + Protoheme [periplasm] + Phosphate [cytosol] | several | 3.6.3.41 | (ccmA [b2201]) and (ccmC [b2199]) and (ccmB [b2200]) | -
L-phenylalanine reversible transport via proton symport (periplasm) | H+ [periplasm] + L-Phenylalanine [periplasm] ⇌ H+ [cytosol] + L-Phenylalanine [cytosol] | several | - | (pheP [b0576]) or (aroP [b0112]) | -
Pantothenate sodium symporter (periplasm) | Sodium [periplasm] + (R)-Pantothenate [periplasm] → Sodium [cytosol] + (R)-Pantothenate [cytosol] | several | - | panF [b3258] | -
propanal transport via channel (periplasm) | Propanal [cytosol] ⇌ Propanal [periplasm] | several | - | - | -
Na+/Propionate symporter (periplasm) | Sodium [periplasm] + Propionate (n-C3:0) [periplasm] → Sodium [cytosol] + Propionate (n-C3:0) [cytosol] | several | - | putP [b1015] | -
3-phenylpropionate transport via proton symport, reversible (periplasm) | H+ [periplasm] + Phenylpropanoate [periplasm] ⇌ H+ [cytosol] + Phenylpropanoate [cytosol] | several | - | hcaT [b2536] | -
L-Prolinylglycine (Pro-Gly) transport via ABC system (periplasm) | ATP [cytosol] + H2O [cytosol] + L-Prolinylglycine [periplasm] → ADP [cytosol] + H+ [cytosol] + Phosphate [cytosol] + L-Prolinylglycine [cytosol] | several | - | (dppB [b3543]) and (dppF [b3540]) and (dppD [b3541]) and (dppC [b3542]) and (dppA [b3544]) | -
L-proline transport via ABC system (periplasm) | ATP [cytosol] + H2O [cytosol] + L-Proline [periplasm] → ADP [cytosol] + H+ [cytosol] + Phosphate [cytosol] + L-Proline [cytosol] | several | - | (proX [b2679]) and (proV [b2677]) and (proW [b2678]) | -
L-proline reversible transport via proton symport (periplasm) | H+ [periplasm] + L-Proline [periplasm] ⇌ H+ [cytosol] + L-Proline [cytosol] | several | - | proP [b4111] | -
Na+/Proline-L symporter (periplasm) | Sodium [periplasm] + L-Proline [periplasm] → Sodium [cytosol] + L-Proline [cytosol] | several | - | putP [b1015] | -
psicoselysine transport via proton symport (periplasm) | H+ [periplasm] + psicoselysine [periplasm] → H+ [cytosol] + psicoselysine [cytosol] | several | - | frlA [b3370] | -
putrescine transport via ABC system (periplasm) | ATP [cytosol] + H2O [cytosol] + Putrescine [periplasm] → ADP [cytosol] + H+ [cytosol] + Phosphate [cytosol] + Putrescine [cytosol] | several | 3.6.3.31 | (potD [b1123]) and (potC [b1124]) and (potB [b1125]) and (potA [b1126]) or (ydcV [b1443]) and (ydcU [b1442]) and (ydcS [b1440]) and (ydcT [b1441]) or (potI [b0857]) and (potG [b0855]) and (potH [b0856]) and (potF [b0854]) | -
putrescine/ornithine antiporter (periplasm) | Ornithine [cytosol] + Putrescine [periplasm] ⇌ Ornithine [periplasm] + Putrescine [cytosol] | several | - | potE [b0692] | -
arginine/ornithine antiporter (periplasm) | L-Arginine [periplasm] + Ornithine [cytosol] ⇌ L-Arginine [cytosol] + Ornithine [periplasm] | several | - | ydgI [b1605] | -
Arginine/agmatine antiport (periplasm) | Agmatine [cytosol] + L-Arginine [periplasm] ⇌ Agmatine [periplasm] + L-Arginine [cytosol] | several | - | adiC [b4115] | -
L-arginine transport out via proton antiport (cytoplasm to periplasm) | L-Arginine [cytosol] + H+ [periplasm] → L-Arginine [periplasm] + H+ [cytosol] | several | - | argO [b2923] | -
L-arginine transport via ABC system (periplasm) | L-Arginine [periplasm] + ATP [cytosol] + H2O [cytosol] → ADP [cytosol] + L-Arginine [cytosol] + H+ [cytosol] + Phosphate [cytosol] | several | 3.6.3.21 | (artJ [b0860]) and (artM [b0861]) and (artI [b0863]) and (artP [b0864]) and (artQ [b0862]) or (argT [b2310]) and (hisM [b2307]) and (hisQ [b2308]) and (hisP [b2306]) | -
ornithine transport via ABC system (periplasm) | ATP [cytosol] + H2O [cytosol] + Ornithine [periplasm] → ADP [cytosol] + H+ [cytosol] + Ornithine [cytosol] + Phosphate [cytosol] | several | 3.6.3.21 | (argT [b2310]) and (hisQ [b2308]) and (hisM [b2307]) and (hisP [b2306]) | -
putrescine transport in via proton symport | H+ [periplasm] + Putrescine [periplasm] → H+ [cytosol] + Putrescine [cytosol] | several | - | (puuP [b1296]) or (potE [b0692]) | -
D-ribose transport via ABC system (periplasm) | ATP [cytosol] + H2O [cytosol] + D-Ribose [periplasm] → ADP [cytosol] + H+ [cytosol] + Phosphate [cytosol] + D-Ribose [cytosol] | several | 3.6.3.17 | (yjfF [b4231]) and (ytfR [b4485]) and (ytfQ [b4227]) and (ytfT [b4230]) or (alsA [b4087]) and (alsC [b4086]) and (alsB [b4088]) or (rbsC [b3750]) and (rbsA [b3749]) and (rbsD [b3748]) and (rbsB [b3751]) | -
L-rhamnose transport via proton symport (periplasm) | H+ [periplasm] + L-Rhamnose [periplasm] → H+ [cytosol] + L-Rhamnose [cytosol] | several | - | rhaT [b3907] | -
D-sorbitol transport via PEP:Pyr PTS (periplasm) | Phosphoenolpyruvate [cytosol] + D-Sorbitol [periplasm] → Pyruvate [cytosol] + D-Sorbitol 6-phosphate [cytosol] | several | - | (ptsH [b2415]) and (srlE [b2703]) and (srlA [b2702]) and (ptsI [b2416]) and (srlB [b2704]) | -
L-serine reversible transport via proton symport (periplasm) | H+ [periplasm] + L-Serine [periplasm] ⇌ H+ [cytosol] + L-Serine [cytosol] | several | - | (sdaC [b2796]) or (tdcC [b3116]) | -
L-serine via sodium symport (periplasm) | Sodium [periplasm] + L-Serine [periplasm] → Sodium [cytosol] + L-Serine [cytosol] | several | - | sstT [b3089] | -
shikimate transport in via proton symport (periplasm) | H+ [periplasm] + Shikimate [periplasm] → H+ [cytosol] + Shikimate [cytosol] | several | - | shiA [b1981] | -
sucrose transport via PEP:Pyr  (periplasm) | Phosphoenolpyruvate [cytosol] + Sucrose [periplasm] → Pyruvate [cytosol] + Sucrose 6-phosphate [cytosol] | several | - | (ptsH [b2415]) and (murP [b2429]) and (crr [b2417]) and (ptsI [b2416]) | -
sulfoacetate transport via ABC system (periplasm) | ATP [cytosol] + H2O [cytosol] + sulfoacetate [periplasm] → ADP [cytosol] + H+ [cytosol] + Phosphate [cytosol] + sulfoacetate [cytosol] | several | - | (ssuB [b0933]) and (ssuA [b0936]) and (ssuC [b0934]) | -
taurine transport via ABC system (periplasm) | ATP [cytosol] + H2O [cytosol] + Taurine [periplasm] → ADP [cytosol] + H+ [cytosol] + Phosphate [cytosol] + Taurine [cytosol] | several | 3.6.3.36 | (tauC [b0367]) and (tauA [b0365]) and (tauB [b0366]) | -
thymidine transport in via proton symport (periplasm) | H+ [periplasm] + Thymidine [periplasm] → H+ [cytosol] + Thymidine [cytosol] | several | - | (nupG [b2964]) or (nupC [b2393]) | -
thymidine transport in via proton symport, reversible (periplasm) | H+ [periplasm] + Thymidine [periplasm] ⇌ H+ [cytosol] + Thymidine [cytosol] | several | - | xapB [b2406] | -
thiamine transport via ABC system (periplasm) | ATP [cytosol] + H2O [cytosol] + Thiamin [periplasm] → ADP [cytosol] + H+ [cytosol] + Phosphate [cytosol] + Thiamin [cytosol] | several | - | (thiQ [b0066]) and (thiP [b0067]) and (thiB [b0068]) | -
thymine transport out via proton antiport (periplasm) | H+ [periplasm] + Thymine [cytosol] → H+ [cytosol] + Thymine [periplasm] | several | - | - | -
trehalose transport via PEP:Pyr PTS (periplasm) | Phosphoenolpyruvate [cytosol] + Trehalose [periplasm] → Pyruvate [cytosol] + alpha,alpha'-Trehalose 6-phosphate [cytosol] | several | 2.7.1.69 | (ptsH [b2415]) and (crr [b2417]) and (ptsI [b2416]) and (treB [b4240]) | -
L-tryptophan reversible transport via proton symport (periplasm) | H+ [periplasm] + L-Tryptophan [periplasm] ⇌ H+ [cytosol] + L-Tryptophan [cytosol] | several | - | (aroP [b0112]) or (tnaB [b3709]) or (mtr [b3161]) | -
L-tyrosine reversible transport via proton symport (periplasm) | H+ [periplasm] + L-Tyrosine [periplasm] ⇌ H+ [cytosol] + L-Tyrosine [cytosol] | several | - | (tyrP [b1907]) or (pheP [b0576]) or (aroP [b0112]) | -
uracil transport in via proton symport (periplasm) | H+ [periplasm] + Uracil [periplasm] → H+ [cytosol] + Uracil [cytosol] | several | - | uraA [b2497] | -
uracil transport in via proton symport, reversible (periplasm) | H+ [periplasm] + Uracil [periplasm] ⇌ H+ [cytosol] + Uracil [cytosol] | several | - | rutG [b1006] | -
Urea transport via facilitate diffusion (periplasm) | Urea [periplasm] ⇌ Urea [cytosol] | several | - | glpF [b3927] | -
uridine transport in via proton symport (periplasm) | H+ [periplasm] + Uridine [periplasm] → H+ [cytosol] + Uridine [cytosol] | several | - | (nupG [b2964]) or (nupC [b2393]) | -
uridine transport in via proton symport, reversible (periplasm) | H+ [periplasm] + Uridine [periplasm] ⇌ H+ [cytosol] + Uridine [cytosol] | several | - | xapB [b2406] | -
L-valine transport via ABC system (periplasm) | ATP [cytosol] + H2O [cytosol] + L-Valine [periplasm] → ADP [cytosol] + H+ [cytosol] + Phosphate [cytosol] + L-Valine [cytosol] | several | - | (livG [b3455]) and (livF [b3454]) and (livJ [b3460]) and (livH [b3457]) and (livM [b3456]) | -
L-valine reversible transport via proton symport (periplasm) | H+ [periplasm] + L-Valine [periplasm] ⇌ H+ [cytosol] + L-Valine [cytosol] | several | - | brnQ [b0401] | -
xanthine transport in via proton symport (periplasm) | H+ [periplasm] + Xanthine [periplasm] → H+ [cytosol] + Xanthine [cytosol] | several | - | xanP [b3654] | -
xanthine reversible transport (periplasm) | Xanthine [periplasm] ⇌ Xanthine [cytosol] | several | - | - | -
Xanthosine transport via proton symport (periplasm) | H+ [periplasm] + Xanthosine [periplasm] ⇌ H+ [cytosol] + Xanthosine [cytosol] | several | - | xapB [b2406] | -
L-xylulose transport in via proton symport (periplasm) | H+ [periplasm] + L-Xylulose [periplasm] → H+ [cytosol] + L-Xylulose [cytosol] | several | - | (yiaM [b3577]) and (yiaN [b3578]) and (yiaO [b3579]) | -
D-xylose transport via ABC system (periplasm) | ATP [cytosol] + H2O [cytosol] + D-Xylose [periplasm] → ADP [cytosol] + H+ [cytosol] + Phosphate [cytosol] + D-Xylose [cytosol] | several | - | (xylH [b3568]) and (xylF [b3566]) and (xylG [b3567]) | -
D-xylose transport in via proton symport (periplasm) | H+ [periplasm] + D-Xylose [periplasm] → H+ [cytosol] + D-Xylose [cytosol] | several | - | xylE [b4031] | -
L-arabinose transport via ABC system (periplasm) | L-Arabinose [periplasm] + ATP [cytosol] + H2O [cytosol] → ADP [cytosol] + L-Arabinose [cytosol] + H+ [cytosol] + Phosphate [cytosol] | several | 3.6.3.17 | (araG [b1900]) and (araH [b4460]) and (araF [b1901]) | -
L-arabinose transport via proton symport (periplasm) | L-Arabinose [periplasm] + H+ [periplasm] ⇌ L-Arabinose [cytosol] + H+ [cytosol] | several | - | araE [b2841] | -
L-arabinose transport via proton antiport (periplasm) | L-Arabinose [cytosol] + H+ [periplasm] → L-Arabinose [periplasm] + H+ [cytosol] | several | - | ydeA [b1528] | -
Lysine/Cadaverine antiporter (periplasm) | 1,5-Diaminopentane [cytosol] + H+ [periplasm] + L-Lysine [periplasm] → 1,5-Diaminopentane [periplasm] + H+ [cytosol] + L-Lysine [cytosol] | several | - | cadB [b4132] | -
L-lysine transport out via proton antiport (cytoplasm to periplasm) | H+ [periplasm] + L-Lysine [cytosol] → H+ [cytosol] + L-Lysine [periplasm] | several | - | argO [b2923] | -
L-lysine transport via ABC system (periplasm) | ATP [cytosol] + H2O [cytosol] + L-Lysine [periplasm] → ADP [cytosol] + H+ [cytosol] + L-Lysine [cytosol] + Phosphate [cytosol] | several | 3.6.3.21 | (argT [b2310]) and (hisM [b2307]) and (hisQ [b2308]) and (hisP [b2306]) | -
L-lysine transport in via proton symport (periplasm) | H+ [periplasm] + L-Lysine [periplasm] → H+ [cytosol] + L-Lysine [cytosol] | several | - | lysP [b2156] | -
D-carnitine transport via ABC system (periplasm) | ATP [cytosol] + D-Carnitine [periplasm] + H2O [cytosol] → ADP [cytosol] + D-Carnitine [cytosol] + H+ [cytosol] + Phosphate [cytosol] | several | - | (proV [b2677]) and (proX [b2679]) and (proW [b2678]) | -
D-carnitine outward transport (H+ antiport) | D-Carnitine [periplasm] + H+ [periplasm] ⇌ D-Carnitine [cytosol] + H+ [cytosol] | several | - | proP [b4111] | -
L-carnitine/D-carnitine antiporter (periplasm) | D-Carnitine [cytosol] + L-Carnitine [periplasm] → D-Carnitine [periplasm] + L-Carnitine [cytosol] | several | - | caiT [b0040] | -
L-cysteine export via ABC system (cytoplasm to periplasm) | ATP [cytosol] + L-Cysteine [cytosol] + H2O [cytosol] → ADP [cytosol] + L-Cysteine [periplasm] + H+ [cytosol] + Phosphate [cytosol] | several | 3.6.3.21 | (cydD [b0887]) and (cydC [b0886]) | -
L-cysteine uptake via ABC system (periplasm) | ATP [cytosol] + L-Cysteine [periplasm] + H2O [cytosol] → ADP [cytosol] + L-Cysteine [cytosol] + H+ [cytosol] + Phosphate [cytosol] | several | 3.6.3.21 | - | -
L-cysteine export via facilitated transport | L-Cysteine [cytosol] → L-Cysteine [periplasm] | several | - | (eamB [b2578]) or (eamA [b1533]) | -
formate transport via proton symport (uptake only, periplasm) | Formate [periplasm] + H+ [periplasm] → Formate [cytosol] + H+ [cytosol] | several | - | (focA [b0904]) or (focB [b2492]) | -
formate transport via diffusion (cytoplasm to periplasm) | Formate [cytosol] → Formate [periplasm] | several | - | (focA [b0904]) or (focB [b2492]) | -
glutathione export via ABC system (cytoplasm to periplasm) | ATP [cytosol] + Reduced glutathione [cytosol] + H2O [cytosol] → ADP [cytosol] + Reduced glutathione [periplasm] + H+ [cytosol] + Phosphate [cytosol] | several | - | (cydD [b0887]) and (cydC [b0886]) | -
Reduced glutathione via ABC system (periplasm) | ATP [cytosol] + Reduced glutathione [periplasm] + H2O [cytosol] → ADP [cytosol] + Reduced glutathione [cytosol] + H+ [cytosol] + Phosphate [cytosol] | several | - | (gsiA [b0829]) and (gsiD [b0832]) and (gsiC [b0831]) and (gsiB [b0830]) | -
Indole transport via proton symport, irreversible (periplasm) | H+ [cytosol] + Indole [cytosol] → H+ [periplasm] + Indole [periplasm] | several | - | acrE [b3265] and acrF [b3266] | -
Indole transport via proton symport, reversible (periplasm) | H+ [periplasm] + Indole [periplasm] ⇌ H+ [cytosol] + Indole [cytosol] | several | - | mtr [b3161] | -
Lactose transport via proton aniport (periplasm) | H+ [periplasm] + Lactose [cytosol] → H+ [cytosol] + Lactose [periplasm] | several | - | (setB [b2170]) or (ydeA [b1528]) or (setA [b0070]) | -
Lactose transport via proton symport (periplasm) | H+ [periplasm] + Lactose [periplasm] ⇌ H+ [cytosol] + Lactose [cytosol] | several | - | lacY [b0343] | -
melibiose transport in via symport (periplasm) | H+ [periplasm] + Melibiose [periplasm] → H+ [cytosol] + Melibiose [cytosol] | several | - | melB [b4120] | -
melibiose transport in via antiport (periplasm) | H+ [periplasm] + Melibiose [cytosol] → H+ [cytosol] + Melibiose [periplasm] | several | - | ydeA [b1528] | -
L-threonine transport via ABC system (periplasm) | ATP [cytosol] + H2O [cytosol] + L-Threonine [periplasm] → ADP [cytosol] + H+ [cytosol] + Phosphate [cytosol] + L-Threonine [cytosol] | several | - | (livG [b3455]) and (livF [b3454]) and (livH [b3457]) and (livJ [b3460]) and (livM [b3456]) | -
L-threonine efflux transport via proton antiport (periplasm) | H+ [periplasm] + L-Threonine [cytosol] → H+ [cytosol] + L-Threonine [periplasm] | several | - | (rhtA [b0813]) or (rhtC [b3823]) | -
L-threonine reversible transport via proton symport (periplasm) | H+ [periplasm] + L-Threonine [periplasm] ⇌ H+ [cytosol] + L-Threonine [cytosol] | several | - | tdcC [b3116] | -
L-threonine  via sodium symport (periplasm) | Sodium [periplasm] + L-Threonine [periplasm] → Sodium [cytosol] + L-Threonine [cytosol] | several | - | sstT [b3089] | -

Subsystem: Transport, Inner Membrane